1637507.0 (lanl/friendlyNets): Nicotinate and nicotinamide metabolism
Organism: Heliobacterium sp. N15.MGS-306
12 reactions and 11 genes.
The model file names no subsystems; reactions are grouped by the subsystem or pathway that their identifiers have in BiGG, VMH, KEGG or MetaCyc, so a group may be only a fragment of its pathway.

1. NAD+ phosphohydrolase, EC 3.6.1.22, 3.6.1.9
   H2O + NAD -> AMP + 2 H+ + Nicotinamide ribonucleotide  (cytosol)
   Genes: MBC9786073.1

2. Nicotinamide ribonucleotide phosphohydrolase, EC 3.1.3.5
   Nicotinamide ribonucleotide + H2O -> N-Ribosylnicotinamide + Phosphate  (cytosol)
   Genes: MBC9785973.1

3. Nicotinamide-D-ribonucleotide amidohydrolase, EC 3.5.1.42
   H2O + Nicotinamide ribonucleotide <-> NH3 + Nicotinate ribonucleotide  (cytosol)
   Genes: MBC9785762.1

4. Nicotinate D-ribonucleotide phosphohydrolase, EC 3.1.3.5
   Nicotinate ribonucleotide + H2O -> Nicotinate D-ribonucleoside + Phosphate  (cytosol)
   Genes: MBC9785973.1 or MBC9784200.1 or MBC9784966.1

5. ATP:nicotinamide-nucleotide adenylyltransferase, EC 2.7.7.1, 2.7.7.18
   ATP + Nicotinate ribonucleotide <-> Deamido-NAD + PPi  (cytosol)
   Genes: MBC9783882.1

6. deamido-NAD+:ammonia ligase (AMP-forming), EC 6.3.1.5, 6.3.5.1
   ATP + NH3 + Deamido-NAD -> NAD + PPi + AMP + 2 H+  (cytosol)
   Genes: MBC9783974.1

7. ATP:nicotinamide-nucleotide adenylyltransferase, EC 2.7.7.1, 2.7.7.18
   ATP + Nicotinamide ribonucleotide -> NAD + PPi  (cytosol)
   Genes: MBC9783882.1

8. ATP:NAD+ 2'-phosphotransferase, EC 2.7.1.23
   ATP + NAD -> NADP + ADP + H+  (cytosol)
   Genes: MBC9784888.1

9. L-aspartate:oxygen oxidoreductase, EC 1.4.3.16
   O2 + L-Aspartate -> H2O2 + H+ + Iminoaspartate  (cytosol)
   Genes: MBC9784239.1

10. glycerone phosphate:iminosuccinate alkyltransferase (cyclizing), EC 2.5.1.72
   Iminoaspartate + Glycerone-phosphate -> Quinolinate + 2 H2O + Phosphate  (cytosol)
   Genes: MBC9784238.1

11. Nicotinate-nucleotide:pyrophosphate phosphoribosyltransferase (carboxylating), EC 2.4.2.19
   H+ + PRPP + Quinolinate -> CO2 + PPi + Nicotinate ribonucleotide  (cytosol)
   Genes: MBC9784240.1

12. Nicotinate D-ribonucleotide:diphosphate phosphoribosyltransferase, EC 2.4.2.11
   PRPP + Niacin -> PPi + Nicotinate ribonucleotide  (cytosol)